One subsystem of miBC2022_Anaerocaecibacter_muris_CLA_AA_M11-draft (thh32/MiMiC2), a genome-scale metabolic model of an organism or community that the file does not name: 5 reactions and 5 genes.

1. 5-phosphoribosylamine:diphosphate phospho-alpha-D-ribosyltransferase (glutamate-amidating), EC 2.4.2.14
   H2O + L-Glutamine + PRPP => H+ + L-Glutamate + PPi + 5-Phosphoribosylamine  (cytosol)
   Genes: NODE_2_length_399085_cov_448.486211_290577_291908 or NODE_2_length_399085_cov_448.486211_29038_30303

2. 5-Phospho-D-ribosylamine:glycine ligase (ADP-forming), EC 6.3.4.13, 6.3.1.3
   ATP + Glycine + 5-Phosphoribosylamine => H+ + ADP + Phosphate + GAR  (cytosol)
   Genes: NODE_2_length_399085_cov_448.486211_171083_172336

3. 10-Formyltetrahydrofolate:5'-phosphoribosylglycinamide formyltransferase, EC 2.1.2.2
   10-Formyltetrahydrofolate + GAR <=> H+ + Tetrahydrofolate + N-Formyl-GAR  (cytosol)

4. 5'-Phosphoribosylformylglycinamide:L-glutamine amido-ligase (ADP-forming), EC 6.3.5.3
   H2O + ATP + L-Glutamine + N-Formyl-GAR => H+ + ADP + Phosphate + L-Glutamate + 5'-Phosphoribosylformylglycinamidine  (cytosol)
   Genes: NODE_2_length_399085_cov_448.486211_172561_176343

5. 2-(Formamido)-N1-(5-phosphoribosyl)acetamidine cyclo-ligase (ADP-forming), EC 6.3.3.1
   ATP + 5'-Phosphoribosylformylglycinamidine => H+ + ADP + Phosphate + AIR  (cytosol)
   Genes: NODE_2_length_399085_cov_448.486211_167125_168111

Genes: NODE_2_length_399085_cov_448.486211_290577_291908, NODE_2_length_399085_cov_448.486211_29038_30303, NODE_2_length_399085_cov_448.486211_171083_172336, NODE_2_length_399085_cov_448.486211_167125_168111, NODE_2_length_399085_cov_448.486211_172561_176343

Subsystem: 5-aminoimidazole ribonucleotide biosynthesis I